One subsystem of Paracoccus_seperateNitrification_completeMedia (Riemer1818/cattlelyst_models_2021), a genome-scale metabolic model of Paracoccus denitrificans: 3 reactions and 2 genes.
The model file names no subsystems; reactions are grouped by the subsystem or pathway that their identifiers have in BiGG, VMH, KEGG or MetaCyc, so a group may be only a fragment of its pathway.

- H2O + NAD + 1-Hydroxy-2-naphthaldehyde <=> NADH + 2 H+ + 1-Hydroxy-2-naphthoate in the cytosol_0. rxn03921 (EC 1.2.1.-), encoded by fig|266.10.peg.2539.
- NADH + O2 + H+ + Terephthalate <=> NAD + Terephthalate-1,2-cis-dihydrodiol in the cytosol_0. benzene 1 4 dicarboxylate NADH oxygen oxidoreductase 1 2 hydroxylating (EC 1.14.12.15), encoded by fig|266.10.peg.3909.
- H2O + NAD + o-Formylbenzoic acid <=> NADH + 2 H+ + Phthalate in the cytosol_0. 2 formylbenzoate NAD plus oxidoreductase (EC 1.2.1.78), encoded by fig|266.10.peg.2539.

Subsystem: Polycyclic aromatic hydrocarbon degradation